Pathway: Biosynthesis of secondary metabolites - Corynebacterium testudinoris (part 1 of 2)
KEGG pathway cted01110
Organism: Corynebacterium testudinoris (Prokaryotes > Bacteria > Actinomycetota > Corynebacterium)
The steps and any description are KEGG's general ones. This genome's genes are matched to them by orthology.
Class: Pathway map

Valine/isoleucine biosynthesis, pyruvate => valine / 2-oxobutanoate => isoleucine (module M00019, complete in this genome):
1. Pyruvate <=> (S)-2-Acetolactate. (S)-2-Acetolactate + CO2 <=> 2 Pyruvate (R00226, EC 2.2.1.6). Catalysed by acetolactate synthase I/II/III large subunit: ilvB (CTEST_05625); acetolactate synthase I/III small subunit: ilvH (CTEST_05630).
2. (S)-2-Acetolactate <=> 3-Hydroxy-3-methyl-2-oxobutanoic acid (R05071, EC 1.1.1.86). Catalysed by ketol-acid reductoisomerase: ilvC (CTEST_05635).
3. 3-Hydroxy-3-methyl-2-oxobutanoic acid <=> (R)-2,3-Dihydroxy-3-methylbutanoate. (R)-2,3-Dihydroxy-3-methylbutanoate + NADP+ <=> 3-Hydroxy-3-methyl-2-oxobutanoic acid + NADPH + H+ (R04440, EC 1.1.1.86). Catalysed by ketol-acid reductoisomerase: ilvC.
Alternative to steps 2-3: (S)-2-Acetolactate => (R)-2,3-Dihydroxy-3-methylbutanoate. (R)-2,3-Dihydroxy-3-methylbutanoate + NADP+ <=> (S)-2-Acetolactate + NADPH + H+ (R04439, EC 1.1.1.86). Catalysed by ketol-acid reductoisomerase: ilvC.
4. (R)-2,3-Dihydroxy-3-methylbutanoate <=> 3-Methyl-2-oxobutanoic acid. (R)-2,3-Dihydroxy-3-methylbutanoate <=> 3-Methyl-2-oxobutanoic acid + H2O (R04441, EC 4.2.1.9). Catalysed by dihydroxy-acid dehydratase: ilvD (CTEST_05610).
5. 3-Methyl-2-oxobutanoic acid <=> L-Valine. L-Valine + 2-Oxoglutarate <=> 3-Methyl-2-oxobutanoic acid + L-Glutamate (R01214, EC 2.6.1.42). Catalysed by branched-chain amino acid aminotransferase: ilvE (CTEST_09120).
6. New starting compound: 2-Oxobutanoate <=> (S)-2-Aceto-2-hydroxybutanoate. Pyruvate + 2-Oxobutanoate <=> (S)-2-Aceto-2-hydroxybutanoate + CO2 (R08648, EC 2.2.1.6). Catalysed by acetolactate synthase I/II/III large subunit: ilvB; acetolactate synthase I/III small subunit: ilvH.
7. (S)-2-Aceto-2-hydroxybutanoate <=> (R)-3-Hydroxy-3-methyl-2-oxopentanoate (R05069, EC 1.1.1.86). Catalysed by ketol-acid reductoisomerase: ilvC.
8. (R)-3-Hydroxy-3-methyl-2-oxopentanoate <=> (R)-2,3-Dihydroxy-3-methylpentanoate. (R)-2,3-Dihydroxy-3-methylpentanoate + NADP+ <=> (R)-3-Hydroxy-3-methyl-2-oxopentanoate + NADPH + H+ (R05068, EC 1.1.1.86). Catalysed by ketol-acid reductoisomerase: ilvC.
9. (R)-2,3-Dihydroxy-3-methylpentanoate <=> (S)-3-Methyl-2-oxopentanoic acid. (R)-2,3-Dihydroxy-3-methylpentanoate <=> (S)-3-Methyl-2-oxopentanoic acid + H2O (R05070, EC 4.2.1.9). Catalysed by dihydroxy-acid dehydratase: ilvD.
10. (S)-3-Methyl-2-oxopentanoic acid <=> L-Isoleucine. L-Isoleucine + 2-Oxoglutarate <=> (S)-3-Methyl-2-oxopentanoic acid + L-Glutamate (R02199, EC 2.6.1.42). Catalysed by branched-chain amino acid aminotransferase: ilvE.

Histidine biosynthesis, PRPP => histidine (module M00026, complete in this genome):
1. 5-Phospho-alpha-D-ribose 1-diphosphate <=> 1-(5-Phospho-D-ribosyl)-ATP. 1-(5-Phospho-D-ribosyl)-ATP + Diphosphate <=> ATP + 5-Phospho-alpha-D-ribose 1-diphosphate (R01071, EC 2.4.2.17). Catalysed by ATP phosphoribosyltransferase: hisG (CTEST_06670).
2. 1-(5-Phospho-D-ribosyl)-ATP <=> Phosphoribosyl-AMP. 1-(5-Phospho-D-ribosyl)-ATP + H2O <=> Phosphoribosyl-AMP + Diphosphate (R04035, EC 3.6.1.31). Catalysed by phosphoribosyl-ATP pyrophosphohydrolase: CTEST_06675.
3. Phosphoribosyl-AMP <=> 5-(5-Phospho-D-ribosylaminoformimino)-1-(5-phosphoribosyl)-imidazole-4-carboxamide. Phosphoribosyl-AMP + H2O <=> 5-(5-Phospho-D-ribosylaminoformimino)-1-(5-phosphoribosyl)-imidazole-4-carboxamide (R04037, EC 3.5.4.19). Catalysed by phosphoribosyl-AMP cyclohydrolase: hisI (CTEST_08670).
4. 5-(5-Phospho-D-ribosylaminoformimino)-1-(5-phosphoribosyl)-imidazole-4-carboxamide <=> N-(5'-Phospho-D-1'-ribulosylformimino)-5-amino-1-(5''-phospho-D-ribosyl)-4-imidazolecarboxamide (R04640, EC 5.3.1.16). Catalysed by phosphoribosyl isomerase A: hisA (CTEST_08685).
5. N-(5'-Phospho-D-1'-ribulosylformimino)-5-amino-1-(5''-phospho-D-ribosyl)-4-imidazolecarboxamide <=> D-erythro-1-(Imidazol-4-yl)glycerol 3-phosphate. N-(5'-Phospho-D-1'-ribulosylformimino)-5-amino-1-(5''-phospho-D-ribosyl)-4-imidazolecarboxamide + L-Glutamine <=> D-erythro-1-(Imidazol-4-yl)glycerol 3-phosphate + 1-(5'-Phosphoribosyl)-5-amino-4-imidazolecarboxamide + L-Glutamate (R04558, EC 4.3.2.10). Catalysed by imidazole glycerol-phosphate synthase subunit HisF: hisF (CTEST_08675); imidazole glycerol-phosphate synthase subunit HisH: hisH (CTEST_08690).
6. D-erythro-1-(Imidazol-4-yl)glycerol 3-phosphate <=> 3-(Imidazol-4-yl)-2-oxopropyl phosphate. D-erythro-1-(Imidazol-4-yl)glycerol 3-phosphate <=> 3-(Imidazol-4-yl)-2-oxopropyl phosphate + H2O (R03457, EC 4.2.1.19). Catalysed by imidazoleglycerol-phosphate dehydratase: hisB (CTEST_08710).
7. 3-(Imidazol-4-yl)-2-oxopropyl phosphate <=> L-Histidinol phosphate. L-Histidinol phosphate + 2-Oxoglutarate <=> 3-(Imidazol-4-yl)-2-oxopropyl phosphate + L-Glutamate (R03243, EC 2.6.1.9). Catalysed by histidinol-phosphate aminotransferase: pat (CTEST_00825), hisC (CTEST_08715).
8. L-Histidinol phosphate <=> L-Histidinol. L-Histidinol phosphate + H2O <=> L-Histidinol + Orthophosphate (R03013, EC 3.1.3.15). Catalysed by histidinol-phosphatase: hisN (CTEST_03340).
9. L-Histidinol <=> L-Histidinal. L-Histidinol + NAD+ <=> L-Histidinal + NADH + H+ (R03012, EC 1.1.1.23). Catalysed by histidinol dehydrogenase: hisD (CTEST_08720).
10. L-Histidinal <=> L-Histidine. L-Histidinal + H2O + NAD+ <=> L-Histidine + NADH + H+ (R01163, EC 1.1.1.23). Catalysed by histidinol dehydrogenase: hisD.

C5 isoprenoid biosynthesis, non-mevalonate pathway (module M00096, complete in this genome):
1. D-Glyceraldehyde 3-phosphate + Pyruvate <=> 1-Deoxy-D-xylulose 5-phosphate. Pyruvate + D-Glyceraldehyde 3-phosphate <=> 1-Deoxy-D-xylulose 5-phosphate + CO2 (R05636, EC 2.2.1.7). Catalysed by 1-deoxy-D-xylulose-5-phosphate synthase: dxs (CTEST_07600).
2. 1-Deoxy-D-xylulose 5-phosphate <=> 2-C-Methyl-D-erythritol 4-phosphate. 2-C-Methyl-D-erythritol 4-phosphate + NADP+ <=> 1-Deoxy-D-xylulose 5-phosphate + NADPH + H+ (R05688, EC 1.1.1.267). Catalysed by 1-deoxy-D-xylulose-5-phosphate reductoisomerase: dxr (CTEST_08215).
3. 2-C-Methyl-D-erythritol 4-phosphate <=> 4-(Cytidine 5'-diphospho)-2-C-methyl-D-erythritol. 2-C-Methyl-D-erythritol 4-phosphate + CTP <=> 4-(Cytidine 5'-diphospho)-2-C-methyl-D-erythritol + Diphosphate (R05633, EC 2.7.7.60). Catalysed by 2-C-methyl-D-erythritol 4-phosphate cytidylyltransferase: ispD (CTEST_11525).
4. 4-(Cytidine 5'-diphospho)-2-C-methyl-D-erythritol <=> 2-Phospho-4-(cytidine 5'-diphospho)-2-C-methyl-D-erythritol. 4-(Cytidine 5'-diphospho)-2-C-methyl-D-erythritol + ATP <=> 2-Phospho-4-(cytidine 5'-diphospho)-2-C-methyl-D-erythritol + ADP (R05634, EC 2.7.1.148). Catalysed by 4-diphosphocytidyl-2-C-methyl-D-erythritol kinase: ispE (CTEST_03905).
5. 2-Phospho-4-(cytidine 5'-diphospho)-2-C-methyl-D-erythritol <=> 2-C-Methyl-D-erythritol 2,4-cyclodiphosphate. 2-Phospho-4-(cytidine 5'-diphospho)-2-C-methyl-D-erythritol <=> 2-C-Methyl-D-erythritol 2,4-cyclodiphosphate + CMP (R05637, EC 4.6.1.12). Catalysed by 2-C-methyl-D-erythritol 2,4-cyclodiphosphate synthase: ispF (CTEST_11520).
6. 2-C-Methyl-D-erythritol 2,4-cyclodiphosphate <=> 1-Hydroxy-2-methyl-2-butenyl 4-diphosphate. 2-C-Methyl-D-erythritol 2,4-cyclodiphosphate + 2 Reduced ferredoxin <=> 1-Hydroxy-2-methyl-2-butenyl 4-diphosphate + H2O + 2 Oxidized ferredoxin (R08689, EC 1.17.7.1). Catalysed by (E)-4-hydroxy-3-methylbut-2-enyl-diphosphate synthase: ispG (CTEST_08205). Alternatively: 1-Hydroxy-2-methyl-2-butenyl 4-diphosphate + H2O + Oxidized flavodoxin <=> 2-C-Methyl-D-erythritol 2,4-cyclodiphosphate + Reduced flavodoxin (R10859, EC 1.17.7.3). Catalysed by (E)-4-hydroxy-3-methylbut-2-enyl-diphosphate synthase: ispG.
7. 1-Hydroxy-2-methyl-2-butenyl 4-diphosphate <=> Isopentenyl diphosphate. 1-Hydroxy-2-methyl-2-butenyl 4-diphosphate + 2 Reduced ferredoxin + 2 H+ <=> Isopentenyl diphosphate + 2 Oxidized ferredoxin + H2O (R05884, EC 1.17.7.4). Catalysed by 4-hydroxy-3-methylbut-2-en-1-yl diphosphate reductase: ispH (CTEST_04445).
8. Isopentenyl diphosphate <=> Dimethylallyl diphosphate (R01123, EC 5.3.3.2). Catalysed by isopentenyl-diphosphate Delta-isomerase: idi (CTEST_09620).

Shikimate pathway, phosphoenolpyruvate + erythrose-4P => chorismate (module M00022, complete in this genome):
1. Phosphoenolpyruvate + D-Erythrose 4-phosphate <=> 2-Dehydro-3-deoxy-D-arabino-heptonate 7-phosphate. Phosphoenolpyruvate + D-Erythrose 4-phosphate + H2O <=> 2-Dehydro-3-deoxy-D-arabino-heptonate 7-phosphate + Orthophosphate (R01826, EC 2.5.1.54). Catalysed by 3-deoxy-7-phosphoheptulonate synthase: CTEST_04340, CTEST_09015.
2. 2-Dehydro-3-deoxy-D-arabino-heptonate 7-phosphate <=> 3-Dehydroquinate. 2-Dehydro-3-deoxy-D-arabino-heptonate 7-phosphate <=> 3-Dehydroquinate + Orthophosphate (R03083, EC 4.2.3.4). Catalysed by 3-dehydroquinate synthase: aroB (CTEST_07285).
3. 3-Dehydroquinate <=> 3-Dehydroshikimate. 3-Dehydroquinate <=> 3-Dehydroshikimate + H2O (R03084, EC 4.2.1.10). Catalysed by 3-dehydroquinate dehydratase II: aroQ2 (CTEST_07280).
4. 3-Dehydroshikimate <=> Shikimate. Shikimate + NADP+ <=> 3-Dehydroshikimate + NADPH + H+ (R02413, EC 1.1.1.25). Catalysed by shikimate dehydrogenase: CTEST_04975.
5. Shikimate <=> Shikimate 3-phosphate. ATP + Shikimate <=> ADP + Shikimate 3-phosphate (R02412, EC 2.7.1.71). Catalysed by shikimate kinase: aroK (CTEST_07290).
6. Shikimate 3-phosphate <=> 5-O-(1-Carboxyvinyl)-3-phosphoshikimate. Phosphoenolpyruvate + Shikimate 3-phosphate <=> Orthophosphate + 5-O-(1-Carboxyvinyl)-3-phosphoshikimate (R03460, EC 2.5.1.19). Catalysed by 3-phosphoshikimate 1-carboxyvinyltransferase: aroA (CTEST_03205).
7. 5-O-(1-Carboxyvinyl)-3-phosphoshikimate <=> Chorismate. 5-O-(1-Carboxyvinyl)-3-phosphoshikimate <=> Chorismate + Orthophosphate (R01714, EC 4.2.3.5). Catalysed by chorismate synthase: aroC (CTEST_07295).

Tryptophan biosynthesis, chorismate => tryptophan (module M00023, complete in this genome):
1. Chorismate <=> Anthranilate. Chorismate + Ammonia <=> Anthranilate + Pyruvate + H2O (R00985, EC 4.1.3.27). Catalysed by anthranilate synthase component I: trpE (CTEST_12960); anthranilate synthase component II: trpG (CTEST_12965). Alternatively: Chorismate + L-Glutamine <=> Anthranilate + Pyruvate + L-Glutamate (R00986, EC 4.1.3.27). Catalysed by anthranilate synthase component I: trpE; anthranilate synthase component II: trpG.
2. Anthranilate <=> N-(5-Phospho-D-ribosyl)anthranilate. N-(5-Phospho-D-ribosyl)anthranilate + Diphosphate <=> Anthranilate + 5-Phospho-alpha-D-ribose 1-diphosphate (R01073, EC 2.4.2.18). Catalysed by anthranilate phosphoribosyltransferase: trpD (CTEST_12970).
3. N-(5-Phospho-D-ribosyl)anthranilate <=> 1-(2-Carboxyphenylamino)-1-deoxy-D-ribulose 5-phosphate (R03509, EC 5.3.1.24). Catalysed by indole-3-glycerol phosphate synthase / phosphoribosylanthranilate isomerase: CTEST_12975; phosphoribosyl isomerase A: hisA.
4. 1-(2-Carboxyphenylamino)-1-deoxy-D-ribulose 5-phosphate <=> Indoleglycerol phosphate. 1-(2-Carboxyphenylamino)-1-deoxy-D-ribulose 5-phosphate <=> Indoleglycerol phosphate + CO2 + H2O (R03508, EC 4.1.1.48). Catalysed by indole-3-glycerol phosphate synthase: CTEST_08660; indole-3-glycerol phosphate synthase / phosphoribosylanthranilate isomerase: CTEST_12975.
5. Indoleglycerol phosphate <=> L-Tryptophan. L-Serine + Indoleglycerol phosphate <=> L-Tryptophan + D-Glyceraldehyde 3-phosphate + H2O (R02722, EC 4.2.1.20). Catalysed by tryptophan synthase alpha chain: trpA (CTEST_12985); tryptophan synthase beta chain: trpB2 (CTEST_11340), trpB (CTEST_12980).

Glyoxylate cycle (module M00012, complete in this genome):
1. Acetyl-CoA + Oxaloacetate <=> Citrate. Citrate + CoA <=> Acetyl-CoA + H2O + Oxaloacetate (R00351, EC 2.3.3.1, 2.3.3.5). Catalysed by citrate synthase: gltA (CTEST_03550); 2-methylcitrate synthase: prpC2 (CTEST_02785).
2. Citrate <=> cis-Aconitate. Citrate <=> cis-Aconitate + H2O (R01325, EC 4.2.1.3). Catalysed by aconitate hydratase A / 2-methylisocitrate dehydratase: acn (CTEST_06930), CTEST_13030.
3. cis-Aconitate <=> Isocitrate. Isocitrate <=> cis-Aconitate + H2O (R01900, EC 4.2.1.3). Catalysed by aconitate hydratase A / 2-methylisocitrate dehydratase: acn, CTEST_13030.
4. Isocitrate <=> Glyoxylate. Isocitrate <=> Succinate + Glyoxylate (R00479, EC 4.1.3.1). Catalysed by isocitrate/methylisocitrate lyase: aceA (CTEST_04035).
5. Acetyl-CoA + Glyoxylate <=> (S)-Malate. (S)-Malate + CoA <=> Acetyl-CoA + H2O + Glyoxylate (R00472, EC 2.3.3.9). Catalysed by malate synthase: glcB (CTEST_04030).
6. (S)-Malate <=> Oxaloacetate. (S)-Malate + NAD+ <=> Oxaloacetate + NADH + H+ (R00342, EC 1.1.1.37). Catalysed by malate dehydrogenase: mdh (CTEST_09965).

Threonine biosynthesis, aspartate => homoserine => threonine (module M00018, complete in this genome):
1. L-Aspartate <=> 4-Phospho-L-aspartate. ATP + L-Aspartate <=> ADP + 4-Phospho-L-aspartate (R00480, EC 2.7.2.4). Catalysed by aspartate kinase: lysC (CTEST_01060).
2. 4-Phospho-L-aspartate <=> L-Aspartate 4-semialdehyde. L-Aspartate 4-semialdehyde + Orthophosphate + NADP+ <=> 4-Phospho-L-aspartate + NADPH + H+ (R02291, EC 1.2.1.11). Catalysed by aspartate-semialdehyde dehydrogenase: asd (CTEST_01065).
3. L-Aspartate 4-semialdehyde <=> L-Homoserine. L-Homoserine + NAD+ <=> L-Aspartate 4-semialdehyde + NADH + H+ (R01773, EC 1.1.1.3). Catalysed by homoserine dehydrogenase: hom (CTEST_05200). Alternatively: L-Homoserine + NADP+ <=> L-Aspartate 4-semialdehyde + NADPH + H+ (R01775, EC 1.1.1.3). Catalysed by homoserine dehydrogenase: hom.
4. L-Homoserine <=> O-Phospho-L-homoserine. ATP + L-Homoserine <=> ADP + O-Phospho-L-homoserine (R01771, EC 2.7.1.39). Catalysed by homoserine kinase: thrB (CTEST_05205).
5. O-Phospho-L-homoserine <=> L-Threonine. O-Phospho-L-homoserine + H2O <=> L-Threonine + Orthophosphate (R01466, EC 4.2.3.1). Catalysed by threonine synthase: thrC (CTEST_09250).

Pantothenate biosynthesis, valine/L-aspartate => pantothenate (module M00119, complete in this genome):
1. L-Valine <=> 3-Methyl-2-oxobutanoic acid. Reaction R01214 (ilvE), as in step 5 of module M00019.
2. 3-Methyl-2-oxobutanoic acid <=> 2-Dehydropantoate. 5,10-Methylenetetrahydrofolate + 3-Methyl-2-oxobutanoic acid + H2O <=> Tetrahydrofolate + 2-Dehydropantoate (R01226, EC 2.1.2.11). Catalysed by 3-methyl-2-oxobutanoate hydroxymethyltransferase: panB (CTEST_00585).
3. 2-Dehydropantoate <=> (R)-Pantoate. (R)-Pantoate + NADP+ <=> 2-Dehydropantoate + NADPH + H+ (R02472, EC 1.1.1.169). Catalysed by 2-dehydropantoate 2-reductase: CTEST_04690.
4. New starting compound: L-Aspartate <=> beta-Alanine. L-Aspartate <=> beta-Alanine + CO2 (R00489, EC 4.1.1.11). Catalysed by aspartate 1-decarboxylase: CTEST_01980.
5. (R)-Pantoate + beta-Alanine <=> Pantothenate. ATP + (R)-Pantoate + beta-Alanine <=> AMP + Diphosphate + Pantothenate (R02473, EC 6.3.2.1). Catalysed by pantoate--beta-alanine ligase: panC (CTEST_00580), CTEST_11660.

Leucine biosynthesis, 2-oxoisovalerate => 2-oxoisocaproate (module M00432, complete in this genome):
1. 3-Methyl-2-oxobutanoic acid + Acetyl-CoA <=> alpha-Isopropylmalate. alpha-Isopropylmalate + CoA <=> Acetyl-CoA + 3-Methyl-2-oxobutanoic acid + H2O (R01213, EC 2.3.3.13). Catalysed by 2-isopropylmalate synthase: leuA (CTEST_01040).
2. alpha-Isopropylmalate <=> (2R,3S)-3-Isopropylmalate. alpha-Isopropylmalate <=> 2-Isopropylmaleate + H2O (R03968, EC 4.2.1.33). Catalysed by 3-isopropylmalate/(R)-2-methylmalate dehydratase large subunit: leuC (CTEST_05850); 3-isopropylmalate/(R)-2-methylmalate dehydratase small subunit: leuD (CTEST_05855). Then: (2R,3S)-3-Isopropylmalate <=> 2-Isopropylmaleate + H2O (R04001, EC 4.2.1.33). Catalysed by 3-isopropylmalate/(R)-2-methylmalate dehydratase large subunit: leuC; 3-isopropylmalate/(R)-2-methylmalate dehydratase small subunit: leuD.
3. (2R,3S)-3-Isopropylmalate => 4-Methyl-2-oxopentanoate. (2R,3S)-3-Isopropylmalate + NAD+ <=> (2S)-2-Isopropyl-3-oxosuccinate + NADH + H+ (R04426, EC 1.1.1.85). Catalysed by 3-isopropylmalate dehydrogenase: leuB (CTEST_05740). Then: 4-Methyl-2-oxopentanoate + CO2 <=> (2S)-2-Isopropyl-3-oxosuccinate (R01652). Non-enzymatic.

dTDP-L-Rha biosynthesis, Glc-1P => dTDP-L-Rha (module M00793, complete in this genome):
1. D-Glucose 1-phosphate <=> dTDP-glucose. dTTP + D-Glucose 1-phosphate <=> Diphosphate + dTDP-glucose (R02328, EC 2.7.7.24). Catalysed by glucose-1-phosphate thymidylyltransferase: rmlA (CTEST_01395).
2. dTDP-glucose <=> dTDP-4-oxo-6-deoxy-D-glucose. dTDP-glucose <=> dTDP-4-oxo-6-deoxy-D-glucose + H2O (R06513, EC 4.2.1.46). Catalysed by dTDP-glucose 4,6-dehydratase: rmlB (CTEST_01405).
3. dTDP-4-oxo-6-deoxy-D-glucose <=> dTDP-4-dehydro-beta-L-rhamnose (R06514, EC 5.1.3.13). Catalysed by dTDP-4-dehydrorhamnose 3,5-epimerase/reductase: CTEST_01400.
4. dTDP-4-dehydro-beta-L-rhamnose <=> dTDP-L-rhamnose. dTDP-L-rhamnose + NADP+ <=> dTDP-4-dehydro-beta-L-rhamnose + NADPH + H+ (R02777, EC 1.1.1.133). Catalysed by dTDP-4-dehydrorhamnose 3,5-epimerase/reductase: CTEST_01400.

C10-C20 isoprenoid biosynthesis, bacteria (module M00364, complete in this genome):
1. Dimethylallyl diphosphate + Isopentenyl diphosphate <=> Geranyl diphosphate. Dimethylallyl diphosphate + Isopentenyl diphosphate <=> Diphosphate + Geranyl diphosphate (R01658, EC 2.5.1.1). Catalysed by geranylgeranyl diphosphate synthase, type I: CTEST_03050, CTEST_08995.
2. Geranyl diphosphate + Isopentenyl diphosphate <=> trans,trans-Farnesyl diphosphate. Geranyl diphosphate + Isopentenyl diphosphate <=> Diphosphate + trans,trans-Farnesyl diphosphate (R02003, EC 2.5.1.10). Catalysed by geranylgeranyl diphosphate synthase, type I: CTEST_03050, CTEST_08995.
3. trans,trans-Farnesyl diphosphate + Isopentenyl diphosphate <=> Geranylgeranyl diphosphate. trans,trans-Farnesyl diphosphate + Isopentenyl diphosphate <=> Diphosphate + Geranylgeranyl diphosphate (R02061, EC 2.5.1.29). Catalysed by geranylgeranyl diphosphate synthase, type I: CTEST_03050, CTEST_08995.

Cysteine biosynthesis, serine => cysteine (module M00021, complete in this genome):
1. L-Serine <=> O-Acetyl-L-serine. L-Serine + Acetyl-CoA <=> O-Acetyl-L-serine + CoA (R00586, EC 2.3.1.30). Catalysed by serine O-acetyltransferase: cysE (CTEST_11065).
2. O-Acetyl-L-serine + Hydrogen sulfide <=> L-Cysteine. O-Acetyl-L-serine + Hydrogen sulfide <=> L-Cysteine + Acetate (R00897, EC 2.5.1.47). Catalysed by cysteine synthase: cysK (CTEST_11060).

Heme biosynthesis, plants and bacteria, glutamate => heme (module M00121, partly present):
1. L-Glutamate <=> L-Glutamyl-tRNA(Glu). tRNA(Glu) + L-Glutamate + ATP <=> L-Glutamyl-tRNA(Glu) + Diphosphate + AMP (R05578, EC 6.1.1.17). Catalysed by glutamyl-tRNA synthetase: gluQ (CTEST_00955), gltX (CTEST_05810).
2. L-Glutamyl-tRNA(Glu) <=> (S)-4-Amino-5-oxopentanoate. L-Glutamyl-tRNA(Glu) + NADPH + H+ <=> (S)-4-Amino-5-oxopentanoate + tRNA(Glu) + NADP+ (R04109, EC 1.2.1.70). Catalysed by glutamyl-tRNA reductase: hemA (CTEST_01640).
3. (S)-4-Amino-5-oxopentanoate <=> 5-Aminolevulinate. 5-Aminolevulinate <=> (S)-4-Amino-5-oxopentanoate (R02272, EC 5.4.3.8). Catalysed by glutamate-1-semialdehyde 2,1-aminomutase: hemL (CTEST_01700).
4. 5-Aminolevulinate <=> Porphobilinogen. 2 5-Aminolevulinate <=> Porphobilinogen + 2 H2O (R00036, EC 4.2.1.24). Catalysed by porphobilinogen synthase: hemB (CTEST_01660).
5. Porphobilinogen <=> Hydroxymethylbilane. 4 Porphobilinogen + H2O <=> Hydroxymethylbilane + 4 Ammonia (R00084, EC 2.5.1.61). Catalysed by hydroxymethylbilane synthase: hemC (CTEST_01645).
6. Hydroxymethylbilane <=> Uroporphyrinogen III. Hydroxymethylbilane <=> Uroporphyrinogen III + H2O (R03165, EC 4.2.1.75). Catalysed by uroporphyrinogen III methyltransferase / synthase: CTEST_01655.
7. Uroporphyrinogen III <=> Coproporphyrinogen III. Uroporphyrinogen III <=> Coproporphyrinogen III + 4 CO2 (R03197, EC 4.1.1.37). Catalysed by uroporphyrinogen decarboxylase: hemE (CTEST_01680).
8. Coproporphyrinogen III <=> Protoporphyrinogen IX. Reaction R03220 or R06895. No gene is listed for this step.
9. Protoporphyrinogen IX <=> Protoporphyrin. Protoporphyrinogen IX + 3 Oxygen <=> Protoporphyrin + 3 Hydrogen peroxide (R03222, EC 1.3.3.4). Catalysed by protoporphyrinogen/coproporphyrinogen III oxidase: CTEST_01685.
10. Protoporphyrin <=> Heme. Protoporphyrin + Fe2+ <=> Heme + 2 H+ (R00310, EC 4.98.1.1). Catalysed by protoporphyrin/coproporphyrin ferrochelatase: hemH (CTEST_06915).

Riboflavin biosynthesis, plants and bacteria, GTP => riboflavin/FMN/FAD (module M00125, partly present):
1. GTP <=> 2,5-Diamino-6-(5-phospho-D-ribosylamino)pyrimidin-4(3H)-one. GTP + 4 H2O <=> Formate + 2,5-Diamino-6-(5-phospho-D-ribosylamino)pyrimidin-4(3H)-one + 2 Orthophosphate (R00425, EC 3.5.4.25). Catalysed by 3,4-dihydroxy 2-butanone 4-phosphate synthase / GTP cyclohydrolase II: ribBA (CTEST_07140).
2. 2,5-Diamino-6-(5-phospho-D-ribosylamino)pyrimidin-4(3H)-one <=> 5-Amino-6-(5'-phosphoribosylamino)uracil. 2,5-Diamino-6-(5-phospho-D-ribosylamino)pyrimidin-4(3H)-one + H2O <=> 5-Amino-6-(5'-phosphoribosylamino)uracil + Ammonia (R03459, EC 3.5.4.26). Catalysed by diaminohydroxyphosphoribosylaminopyrimidine deaminase / 5-amino-6-(5-phosphoribosylamino)uracil reductase: ribD (CTEST_07150).
3. 5-Amino-6-(5'-phosphoribosylamino)uracil <=> 5-Amino-6-(5'-phospho-D-ribitylamino)uracil. 5-Amino-6-(5'-phospho-D-ribitylamino)uracil + NADP+ <=> 5-Amino-6-(5'-phosphoribosylamino)uracil + NADPH + H+ (R03458, EC 1.1.1.193). Catalysed by diaminohydroxyphosphoribosylaminopyrimidine deaminase / 5-amino-6-(5-phosphoribosylamino)uracil reductase: ribD.
4. 5-Amino-6-(5'-phospho-D-ribitylamino)uracil <=> 5-Amino-6-(1-D-ribitylamino)uracil. Reaction R07280. No gene is listed for this step.
5. New starting compound: D-Ribulose 5-phosphate <=> L-3,4-Dihydroxybutan-2-one 4-phosphate. D-Ribulose 5-phosphate <=> L-3,4-Dihydroxybutan-2-one 4-phosphate + Formate (R07281, EC 4.1.99.12). Catalysed by 3,4-dihydroxy 2-butanone 4-phosphate synthase / GTP cyclohydrolase II: ribBA.
6. 5-Amino-6-(1-D-ribitylamino)uracil + L-3,4-Dihydroxybutan-2-one 4-phosphate <=> 6,7-Dimethyl-8-(D-ribityl)lumazine. 5-Amino-6-(1-D-ribitylamino)uracil + L-3,4-Dihydroxybutan-2-one 4-phosphate <=> 6,7-Dimethyl-8-(D-ribityl)lumazine + 2 H2O + Orthophosphate (R04457, EC 2.5.1.78). Catalysed by 6,7-dimethyl-8-ribityllumazine synthase: ribH (CTEST_07135).
7. 6,7-Dimethyl-8-(D-ribityl)lumazine <=> Riboflavin. 2 6,7-Dimethyl-8-(D-ribityl)lumazine <=> Riboflavin + 5-Amino-6-(1-D-ribitylamino)uracil (R00066, EC 2.5.1.9). Catalysed by riboflavin synthase: ribE (CTEST_07145).
8. Riboflavin <=> FMN. ATP + Riboflavin <=> ADP + FMN (R00549, EC 2.7.1.26). Catalysed by riboflavin kinase / FMN adenylyltransferase: ribF (CTEST_08025).
9. FMN <=> FAD. ATP + FMN <=> Diphosphate + FAD (R00161, EC 2.7.7.2). Catalysed by riboflavin kinase / FMN adenylyltransferase: ribF.

Lysine biosynthesis, DAP aminotransferase pathway, aspartate => lysine (module M00527, partly present):
1. L-Aspartate <=> 4-Phospho-L-aspartate. Reaction R00480 (lysC), as in step 1 of module M00018.
2. 4-Phospho-L-aspartate <=> L-Aspartate 4-semialdehyde. Reaction R02291 (asd), as in step 2 of module M00018.
3. L-Aspartate 4-semialdehyde <=> (2S,4S)-4-Hydroxy-2,3,4,5-tetrahydrodipicolinate. L-Aspartate 4-semialdehyde + Pyruvate <=> (2S,4S)-4-Hydroxy-2,3,4,5-tetrahydrodipicolinate + H2O (R10147, EC 4.3.3.7). Catalysed by 4-hydroxy-tetrahydrodipicolinate synthase: dapA (CTEST_07940), dapA1 (CTEST_11460).
4. (2S,4S)-4-Hydroxy-2,3,4,5-tetrahydrodipicolinate <=> 2,3,4,5-Tetrahydrodipicolinate. 2,3,4,5-Tetrahydrodipicolinate + NAD+ + H2O <=> (2S,4S)-4-Hydroxy-2,3,4,5-tetrahydrodipicolinate + NADH + H+ (R04198, EC 1.17.1.8). Catalysed by 4-hydroxy-tetrahydrodipicolinate reductase: dapB (CTEST_07950). Alternatively: 2,3,4,5-Tetrahydrodipicolinate + NADP+ + H2O <=> (2S,4S)-4-Hydroxy-2,3,4,5-tetrahydrodipicolinate + NADPH + H+ (R04199, EC 1.17.1.8). Catalysed by 4-hydroxy-tetrahydrodipicolinate reductase: dapB.
5. 2,3,4,5-Tetrahydrodipicolinate <=> LL-2,6-Diaminoheptanedioate. Reaction R07613. No gene is listed for this step.
6. LL-2,6-Diaminoheptanedioate <=> meso-2,6-Diaminoheptanedioate (R02735, EC 5.1.1.7). Catalysed by diaminopimelate epimerase: dapF (CTEST_07810).
7. meso-2,6-Diaminoheptanedioate <=> L-Lysine. meso-2,6-Diaminoheptanedioate <=> L-Lysine + CO2 (R00451, EC 4.1.1.20). Catalysed by diaminopimelate decarboxylase: lysA (CTEST_05195).

Menaquinone biosynthesis, chorismate (+ polyprenyl-PP) => menaquinol (module M00116, partly present):
1. Chorismate <=> Isochorismate (R01717, EC 5.4.4.2). Catalysed by isochorismate synthase: menF (CTEST_05765).
2. Isochorismate <=> 2-Succinyl-5-enolpyruvyl-6-hydroxy-3-cyclohexene-1-carboxylate. Isochorismate + 2-Oxoglutarate <=> 2-Succinyl-5-enolpyruvyl-6-hydroxy-3-cyclohexene-1-carboxylate + CO2 (R08165, EC 2.2.1.9). Catalysed by 2-succinyl-5-enolpyruvyl-6-hydroxy-3-cyclohexene-1-carboxylate synthase: menD (CTEST_01795).
3. 2-Succinyl-5-enolpyruvyl-6-hydroxy-3-cyclohexene-1-carboxylate <=> (1R,6R)-6-Hydroxy-2-succinylcyclohexa-2,4-diene-1-carboxylate. Reaction R08166. No gene is listed for this step.
4. (1R,6R)-6-Hydroxy-2-succinylcyclohexa-2,4-diene-1-carboxylate <=> 2-Succinylbenzoate. 2-Succinylbenzoate + H2O <=> (1R,6R)-6-Hydroxy-2-succinylcyclohexa-2,4-diene-1-carboxylate (R04031, EC 4.2.1.113). Catalysed by o-succinylbenzoate synthase: menC (CTEST_01785).
5. 2-Succinylbenzoate <=> 2-Succinylbenzoyl-CoA. ATP + 2-Succinylbenzoate + CoA <=> AMP + Diphosphate + 2-Succinylbenzoyl-CoA (R04030, EC 6.2.1.26). Catalysed by o-succinylbenzoate---CoA ligase: CTEST_01770.
6. 2-Succinylbenzoyl-CoA <=> 1,4-Dihydroxy-2-naphthoyl-CoA. 2-Succinylbenzoyl-CoA <=> 1,4-Dihydroxy-2-naphthoyl-CoA + H2O (R07263, EC 4.1.3.36). Catalysed by naphthoate synthase: menB (CTEST_01780).
7. 1,4-Dihydroxy-2-naphthoyl-CoA <=> 1,4-Dihydroxy-2-naphthoate. Reaction R07262. No gene is listed for this step.
8. 1,4-Dihydroxy-2-naphthoate + all-trans-Polyprenyl diphosphate <=> Demethylmenaquinol. all-trans-Polyprenyl diphosphate + 1,4-Dihydroxy-2-naphthoate <=> Demethylmenaquinol + Diphosphate + CO2 (R10757, EC 2.5.1.74). Catalysed by 1,4-dihydroxy-2-naphthoate polyprenyltransferase: menA (CTEST_01760).
9. Demethylmenaquinol <=> Menaquinol. Demethylmenaquinol + S-Adenosyl-L-methionine <=> Menaquinol + S-Adenosyl-L-homocysteine (R09736, EC 2.1.1.163). Catalysed by demethylmenaquinone methyltransferase / 2-methoxy-6-polyprenyl-1,4-benzoquinol methylase: ubiE (CTEST_01810).

Trehalose biosynthesis, D-glucose-1P => trehalose (module M00565, partly present):
1. D-Glucose 1-phosphate <=> ADP-glucose. ATP + D-Glucose 1-phosphate <=> Diphosphate + ADP-glucose (R00948, EC 2.7.7.27). Catalysed by glucose-1-phosphate adenylyltransferase: glgC (CTEST_04910).
2. ADP-glucose <=> Amylose. Reaction R02421. No gene is listed for this step.
3. Amylose <=> Starch (R02110, EC 2.4.1.18). Catalysed by 1,4-alpha-glucan branching enzyme: glgB (CTEST_05415).
4. Starch <=> Maltodextrin. Starch + n H2O <=> (n+1) Maltodextrin (R11261, EC 3.2.1.68). Catalysed by isoamylase: glgX (CTEST_08750).
5. Maltodextrin <=> 1-alpha-D-[(1->4)-alpha-D-Glucosyl](n-1)-alpha-D-glucopyranoside (R01824, EC 5.4.99.15). Catalysed by (1->4)-alpha-D-glucan 1-alpha-D-glucosylmutase: treY (CTEST_08770).
6. 1-alpha-D-[(1->4)-alpha-D-Glucosyl](n-1)-alpha-D-glucopyranoside <=> alpha,alpha-Trehalose. 1-alpha-D-[(1->4)-alpha-D-Glucosyl](n-1)-alpha-D-glucopyranoside + H2O <=> alpha,alpha-Trehalose + Maltodextrin (R11256, EC 3.2.1.141). Catalysed by maltooligosyltrehalose trehalohydrolase: treZ (CTEST_08800).

Ornithine-ammonia cycle (module M00978, partly present):
1. Ammonia <=> L-Glutamine. ATP + L-Glutamate + Ammonia <=> ADP + Orthophosphate + L-Glutamine (R00253, EC 6.3.1.2). Catalysed by glutamine synthetase: CTEST_09185, CTEST_09275.
2. L-Glutamine <=> Carbamoyl phosphate. 2 ATP + L-Glutamine + HCO3- + H2O <=> 2 ADP + Orthophosphate + L-Glutamate + Carbamoyl phosphate (R00575, EC 6.3.5.5). Catalysed by carbamoyl-phosphate synthase large subunit: carB (CTEST_07215); carbamoyl-phosphate synthase small subunit: carA (CTEST_07220).
3. Carbamoyl phosphate <=> L-Citrulline. Carbamoyl phosphate + L-Ornithine <=> Orthophosphate + L-Citrulline (R01398, EC 2.1.3.3). Catalysed by ornithine carbamoyltransferase: argF (CTEST_06155).
4. L-Citrulline <=> N-(L-Arginino)succinate. ATP + L-Citrulline + L-Aspartate <=> AMP + Diphosphate + N-(L-Arginino)succinate (R01954, EC 6.3.4.5). Catalysed by argininosuccinate synthase: argG (CTEST_06165).
5. N-(L-Arginino)succinate <=> L-Arginine. N-(L-Arginino)succinate <=> Fumarate + L-Arginine (R01086, EC 4.3.2.1). Catalysed by argininosuccinate lyase: argH (CTEST_06170).
6. L-Arginine <=> CO2 + Ammonia. Reaction R13308. No gene is listed for this step.

Phenylalanine biosynthesis, chorismate => phenylpyruvate => phenylalanine (module M00024, partly present):
1. Chorismate <=> Prephenate (R01715, EC 5.4.99.5). Catalysed by chorismate mutase: CTEST_03660.
2. Prephenate <=> Phenylpyruvate. Prephenate <=> Phenylpyruvate + H2O + CO2 (R01373, EC 4.2.1.51). Catalysed by prephenate dehydratase: pheA (CTEST_12485).
3. Phenylpyruvate <=> L-Phenylalanine. L-Phenylalanine + 2-Oxoglutarate <=> Phenylpyruvate + L-Glutamate (R00694, EC 2.6.1.9). Catalysed by histidinol-phosphate aminotransferase: pat, hisC.

Further reactions:
2,3-Dimethyl-5-phytylquinol <=> gamma-Tocopherol (R07502, EC 5.5.1.24). Catalysed by tocopherol cyclase: CTEST_04575.
2-Methyl-6-phytylquinol <=> delta-Tocopherol (R07503, EC 5.5.1.24). Catalysed by tocopherol cyclase: CTEST_04575.
6-Geranylgeranyl-2,3-dimethylbenzene-1,4-diol <=> gamma-Tocotrienol. gamma-Tocotrienol <=> 6-Geranylgeranyl-2,3-dimethylbenzene-1,4-diol (R10624, EC 5.5.1.24). Catalysed by tocopherol cyclase: CTEST_04575.
6-Geranylgeranyl-2-methylbenzene-1,4-diol <=> delta-Tocotrienol. delta-Tocotrienol <=> 6-Geranylgeranyl-2-methylbenzene-1,4-diol (R10623, EC 5.5.1.24). Catalysed by tocopherol cyclase: CTEST_04575.
Geranylgeranyl diphosphate <=> Prephytoene diphosphate. 2 Geranylgeranyl diphosphate <=> Diphosphate + Prephytoene diphosphate (R02065, EC 2.5.1.32). Catalysed by 15-cis-phytoene synthase: crtB (CTEST_03055).
Prephytoene diphosphate <=> 15-cis-Phytoene. Prephytoene diphosphate <=> Diphosphate + 15-cis-Phytoene (R04218, EC 2.5.1.32). Catalysed by 15-cis-phytoene synthase: crtB.
Acetyl-CoA <=> Acetoacetyl-CoA. 2 Acetyl-CoA <=> CoA + Acetoacetyl-CoA (R00238, EC 2.3.1.9). Catalysed by acetyl-CoA C-acetyltransferase: CTEST_00260, phbA (CTEST_09995).
2-Phosphoglycolate <=> Glycolate. 2-Phosphoglycolate + H2O <=> Glycolate + Orthophosphate (R01334, EC 3.1.3.18). Catalysed by phosphoglycolate phosphatase: nt5e (CTEST_09325).
Hydrogen peroxide <=> Oxygen. 2 Hydrogen peroxide <=> Oxygen + 2 H2O (R00009, EC 1.11.1.6). Catalysed by catalase: katA (CTEST_01090).
Glycine <=> L-Serine. 5,10-Methylenetetrahydrofolate + Glycine + H2O <=> Tetrahydrofolate + L-Serine (R00945, EC 2.1.2.1). Catalysed by glycine hydroxymethyltransferase: glyA (CTEST_04360).
Glycine <=> Ammonia. Glycine + Tetrahydrofolate + NAD+ <=> 5,10-Methylenetetrahydrofolate + Ammonia + CO2 + NADH + H+ (R01221, EC 1.4.1.27). Catalysed by glycine cleavage system P protein (glycine dehydrogenase): gcvP (CTEST_09145); dihydrolipoyl dehydrogenase: lpd (CTEST_01445); glycine cleavage system T protein (aminomethyltransferase): gcvT (CTEST_09150); glycine cleavage system H protein: gcvH (CTEST_09155).
2-Methoxy-6-all-trans-polyprenyl-1,4-benzoquinol <=> 5-Methoxy-2-methyl-3-(all-trans-polyprenyl)benzene-1,4-diol. S-Adenosyl-L-methionine + 2-Methoxy-6-all-trans-polyprenyl-1,4-benzoquinol <=> S-Adenosyl-L-homocysteine + 5-Methoxy-2-methyl-3-(all-trans-polyprenyl)benzene-1,4-diol (R09737, EC 2.1.1.201). Catalysed by demethylmenaquinone methyltransferase / 2-methoxy-6-polyprenyl-1,4-benzoquinol methylase: ubiE.
D-Fructose 6-phosphate <=> D-Mannose 6-phosphate. D-Mannose 6-phosphate <=> D-Fructose 6-phosphate (R00772, EC 5.3.1.8). Catalysed by mannose-6-phosphate isomerase: manA (CTEST_03120).
D-Mannose 6-phosphate <=> D-Mannose 1-phosphate (R01818, EC 5.4.2.8). Catalysed by phosphomannomutase: pmmA (CTEST_03110), pmmB (CTEST_08505).
D-Mannose 1-phosphate <=> GDP-mannose. GTP + D-Mannose 1-phosphate <=> Diphosphate + GDP-mannose (R00885, EC 2.7.7.13). Catalysed by mannose-1-phosphate guanylyltransferase: CTEST_03090.
Uroporphyrinogen III <=> Precorrin 2. 2 S-Adenosyl-L-methionine + Uroporphyrinogen III <=> 2 S-Adenosyl-L-homocysteine + Precorrin 2 (R03194, EC 2.1.1.107). Catalysed by uroporphyrin-III C-methyltransferase: CTEST_08165; uroporphyrinogen III methyltransferase / synthase: CTEST_01655.
Anthraniloyl-CoA <=> 2-Methylquinolin-4-ol. Anthraniloyl-CoA + 2 Malonyl-CoA <=> 2-Methylquinolin-4-ol + 3 CO2 + 3 CoA (R12049, EC 2.3.1.-). Catalysed by acyl carrier protein: CTEST_09385.
Indoleglycerol phosphate <=> Indole. Indoleglycerol phosphate <=> Indole + D-Glyceraldehyde 3-phosphate (R02340, EC 4.2.1.20). Catalysed by tryptophan synthase alpha chain: trpA; tryptophan synthase beta chain: trpB2, trpB.
L-Methionine <=> S-Adenosyl-L-methionine. Orthophosphate + Diphosphate + S-Adenosyl-L-methionine <=> ATP + L-Methionine + H2O (R00177, EC 2.5.1.6). Catalysed by S-adenosylmethionine synthetase: metK (CTEST_07185).
Fe-coproporphyrin III <=> Heme. Fe-coproporphyrin III + 2 S-Adenosyl-L-methionine <=> Heme + 2 CO2 + 2 5'-Deoxyadenosine + 2 L-Methionine (R12002, EC 1.3.98.6). Catalysed by AdoMet-dependent heme synthase: CTEST_03925.
Fe-coproporphyrin III <=> Heme. Fe-coproporphyrin III + 2 Hydrogen peroxide <=> Heme + 2 CO2 + 4 H2O (R11522, EC 1.3.98.5). Catalysed by hydrogen peroxide-dependent heme synthase: CTEST_07585.
L-Arogenate <=> L-Phenylalanine. L-Arogenate <=> L-Phenylalanine + H2O + CO2 (R00691, EC 4.2.1.51). Catalysed by prephenate dehydratase: pheA.
